Pentose and glucuronate interconversions in Bacteroides cellulosilyticus DSM 14838
Subsystem of AGORA 1.03 Bacteroides cellulosilyticus DSM 14838, a genome-scale metabolic model of Bacteroides cellulosilyticus DSM 14838. It holds 14 reactions and 19 genes.

reaction | equation | compartment | EC | gene rule | PMID
arabinose-5-phosphate isomerase | D-ribulose 5-phosphate(2-) <-> D-Arabinose 5-phosphate | cytosol | 5.3.1.13 | 537012.5.peg.1419 | -
altronate hydrolase | D-Altronate -> 2-Dehydro-3-deoxy-D-gluconate + H2O | cytosol | 4.2.1.7 | 537012.5.peg.4062 | -
2-dehydro-3-deoxygluconokinase | 2-Dehydro-3-deoxy-D-gluconate + ATP -> 2-Dehydro-3-deoxy-D-gluconate 6-phosphate + ADP + H+ | cytosol | 2.7.1.178, 2.7.1.45 | (537012.5.peg.3949 and 537012.5.peg.3950) or 537012.5.peg.4585 | -
L-arabinose isomerase | L-arabinose <-> L-Ribulose | cytosol | 5.3.1.4, 5.3.1.5 | 537012.5.peg.4889 | -
glucuronate isomerase (D-glucuronate) | D-glucuronate <-> D-Fructuronate | cytosol | 5.3.1.12 | 537012.5.peg.4276 | -
Mannonate oxidoreductase | D-Mannonate + NAD+ <-> D-Fructuronate + H+ + NADH | cytosol | 1.1.1.57 | 537012.5.peg.1377 or 537012.5.peg.2940 | -
glucuronate isomerase (D-galacturonate) | D-Galacturonate <-> D-Tagaturonate | cytosol | 5.3.1.12 | 537012.5.peg.4276 | -
tagaturonate reductase | D-Altronate + NAD+ <-> H+ + NADH + D-Tagaturonate | cytosol | 1.1.1.58 | 537012.5.peg.4278 | -
D-mannonate hydrolyase | D-Mannonate -> 2-Dehydro-3-deoxy-D-gluconate + H2O | cytosol | 4.2.1.8 | 537012.5.peg.1378 or 537012.5.peg.2941 | -
L-ribulose-5-phosphate 3-epimerase | L-Ribulose 5-phosphate <-> L-Xylulose 5-phosphate | cytosol | - | 537012.5.peg.724 | -
L-ribulose-phosphate 4-epimerase | L-Ribulose 5-phosphate <-> D-xylulose 5-phosphate(2-) | cytosol | 5.1.3.4 | 537012.5.peg.4888 | -
Rhamnulokinase | ATP + L-xylulose <-> ADP + H+ + L-Xylulose 1-phosphate | cytosol | - | 537012.5.peg.1523 | -
UDPglucoseNAD+ oxidoreductase | H2O + 2 NAD+ + UDPglucose <-> 3 H+ + 2 NADH + UDP-D-glucuronate | cytosol | - | 537012.5.peg.3144 or 537012.5.peg.376 or 537012.5.peg.4295 | -
xylose isomerase | aldehydo-D-xylose <-> D-xylulose | cytosol | 5.3.1.5 | 537012.5.peg.4243 | -